The Consensus Genome-Scale Metabolic Model of Yeast (hongzhonglu/digital_cell_course): Inositol phosphate metabolism
Organism: Saccharomyces cerevisiae S288C
112 reactions and 14 genes.

1. 4PP-IP5 depyrophosphorylation to IP6, EC 2.7.4.21, 2.7.4.24, 3.6.1.52, 3.6.1.60
   4-diphospho-1D-myo-inositol pentakisphosphate + H2O -> H+ + myo-inositol hexakisphosphate + phosphate  (cytoplasm)
   Genes: VIP1 or DDP1
   Evidence: PMID 17412958
   Note: model.S(601,56) curated (PR #222) | rxnDirection curated (PR #227)

2. 5-diphosphoinositol-1,2,3,4,6-pentakisphosphate diphosphohydrolase, EC 3.6.1.52, 3.6.1.60
   5-diphospho-1D-myo-inositol pentakisphosphate + H2O -> H+ + myo-inositol hexakisphosphate + phosphate  (cytoplasm)
   Genes: DDP1
   Evidence: PMID 10419486
   Note: model.S(601,65) curated (PR #222)

3. 5PP-IP5 pyrophosphorylation to 4,5-PP2-IP4, EC 2.7.4.21, 2.7.4.24
   5-diphospho-1D-myo-inositol pentakisphosphate + 2 H+ + phosphate <-> 4,5-bis(diphospho)-1D-myo-inositol tetrakisphosphate + H2O  (cytoplasm)
   Genes: VIP1
   Evidence: PMID 17412958

4. 5PP-IP5 pyrophosphorylation to 5,6-PP2-IP4, EC 2.7.4.21, 2.7.4.24
   5-diphospho-1D-myo-inositol pentakisphosphate + 2 H+ + phosphate <-> 5,6-bis(diphospho)-1D-myo-inositol tetrakisphosphate + H2O  (cytoplasm)
   Genes: VIP1
   Evidence: PMID 17412958

5. diphosphoinositol-1,3,4,6-tetrakisphosphate diphosphohydrolase, EC 3.6.1.52, 3.6.1.60
   5,6-bis(diphospho)-1D-myo-inositol tetrakisphosphate + 3 H2O -> 3 H+ + myo-inositol 1,3,4,5,6-pentakisphosphate + 3 phosphate  (cytoplasm)
   Genes: DDP1
   Evidence: PMID 10419486
   Note: model.S(601,314) curated (PR #222)

6. 6PP-IP5 depyrophosphorylation to IP6, EC 2.7.4.21, 2.7.4.24, 3.6.1.52, 3.6.1.60
   6-diphospho-1D-myo-inositol pentakisphosphate + H2O -> H+ + myo-inositol hexakisphosphate + phosphate  (cytoplasm)
   Genes: VIP1 or DDP1
   Evidence: PMID 17412958
   Note: model.S(601,75) curated (PR #222) | rxnDirection curated (PR #227)

7. myo-inositol-1-phosphate synthase, EC 5.5.1.4
   D-glucose 6-phosphate -> 1D-myo-inositol 1-phosphate  (cytoplasm)
   Genes: INO1

8. myo-inositol 1-phosphatase, EC 3.1.3.25
   1D-myo-inositol 1-phosphate + H2O -> myo-inositol + phosphate  (cytoplasm)
   Genes: INM2 or INM1
   Evidence: PMID 10844654

9. PI synthase (1-16:0, 2-16:1), ER membrane, EC 2.7.8.11
   CDP-diacylglycerol (1-16:0, 2-16:1) + myo-inositol -> 2 H+ + CMP + 1-phosphatidyl-1D-myo-inositol (1-16:0, 2-16:1)  (endoplasmic reticulum membrane)
   Genes: PIS1
   Evidence: PMID 22345606
   Note: model.S(1281,1146) curated (PR #222)

10. PI synthase (1-16:1, 2-16:1), ER membrane, EC 2.7.8.11
   CDP-diacylglycerol (1-16:1, 2-16:1) + myo-inositol -> 2 H+ + CMP + 1-phosphatidyl-1D-myo-inositol (1-16:1, 2-16:1)  (endoplasmic reticulum membrane)
   Genes: PIS1
   Evidence: PMID 22345606
   Note: model.S(1281,1147) curated (PR #222)

11. PI synthase (1-18:0, 2-16:1), ER membrane, EC 2.7.8.11
   CDP-diacylglycerol (1-18:0, 2-16:1) + myo-inositol -> 2 H+ + CMP + 1-phosphatidyl-1D-myo-inositol (1-18:0, 2-16:1)  (endoplasmic reticulum membrane)
   Genes: PIS1
   Evidence: PMID 22345606
   Note: model.S(1281,1148) curated (PR #222)

12. PI synthase (1-18:1, 2-16:1), ER membrane, EC 2.7.8.11
   CDP-diacylglycerol (1-18:1, 2-16:1) + myo-inositol -> 2 H+ + CMP + 1-phosphatidyl-1D-myo-inositol (1-18:1, 2-16:1)  (endoplasmic reticulum membrane)
   Genes: PIS1
   Evidence: PMID 22345606
   Note: model.S(1281,1149) curated (PR #222)

13. PI synthase (1-16:0, 2-18:1), ER membrane, EC 2.7.8.11
   CDP-diacylglycerol (1-16:0, 2-18:1) + myo-inositol -> 2 H+ + CMP + 1-phosphatidyl-1D-myo-inositol (1-16:0, 2-18:1)  (endoplasmic reticulum membrane)
   Genes: PIS1
   Evidence: PMID 22345606
   Note: model.S(1281,1150) curated (PR #222)

14. PI synthase (1-16:1, 2-18:1), ER membrane, EC 2.7.8.11
   CDP-diacylglycerol (1-16:1, 2-18:1) + myo-inositol -> 2 H+ + CMP + 1-phosphatidyl-1D-myo-inositol (1-16:1, 2-18:1)  (endoplasmic reticulum membrane)
   Genes: PIS1
   Evidence: PMID 22345606
   Note: model.S(1281,1151) curated (PR #222)

15. PI synthase (1-18:0, 2-18:1), ER membrane, EC 2.7.8.11
   CDP-diacylglycerol (1-18:0, 2-18:1) + myo-inositol -> 2 H+ + CMP + 1-phosphatidyl-1D-myo-inositol (1-18:0, 2-18:1)  (endoplasmic reticulum membrane)
   Genes: PIS1
   Evidence: PMID 22345606
   Note: model.S(1281,1152) curated (PR #222)

16. PI synthase (1-18:1, 2-18:1), ER membrane, EC 2.7.8.11
   CDP-diacylglycerol (1-18:1, 2-18:1) + myo-inositol -> 2 H+ + CMP + 1-phosphatidyl-1D-myo-inositol (1-18:1, 2-18:1)  (endoplasmic reticulum membrane)
   Genes: PIS1
   Evidence: PMID 22345606
   Note: model.S(1281,1153) curated (PR #222)

17. phosphatidylinositol 4-kinase (1-16:0, 2-16:1), cell envelope, EC 2.7.1.67
   H+ + ATP + 1-phosphatidyl-1D-myo-inositol (1-16:0, 2-16:1) -> ADP + 1-phosphatidyl-1D-myo-inositol 4-phosphate (1-16:0, 2-16:1)  (cell envelope)
   Genes: LSB6 or STT4
   Evidence: PMID 22345606
   Note: model.S(600,1504) curated (PR #222)

18. PI 4-P 5-kinase (1-16:0, 2-16:1), cell envelope, EC 2.7.1.68
   H+ + ATP + 1-phosphatidyl-1D-myo-inositol 4-phosphate (1-16:0, 2-16:1) -> ADP + 1-phosphatidyl-1D-myo-inositol 4,5-bisphosphate (1-16:0, 2-16:1)  (cell envelope)
   Genes: MSS4
   Evidence: PMID 22345606
   Note: model.S(600,1552) curated (PR #222)

19. PI 4,5-P2 phosphatase (1-16:0, 2-16:1), cell envelope, EC 3.1.3.-, 3.1.3.36
   1-phosphatidyl-1D-myo-inositol 4,5-bisphosphate (1-16:0, 2-16:1) + H2O -> 2 H+ + 1-phosphatidyl-1D-myo-inositol 4-phosphate (1-16:0, 2-16:1) + phosphate  (cell envelope)
   Genes: INP51 or INP52 or INP53
   Evidence: PMID 22345606
   Note: model.S(600,1866) curated (PR #222)

20. phosphatidylinositol 4-kinase (1-16:1, 2-16:1), cell envelope, EC 2.7.1.67
   H+ + ATP + 1-phosphatidyl-1D-myo-inositol (1-16:1, 2-16:1) -> ADP + 1-phosphatidyl-1D-myo-inositol 4-phosphate (1-16:1, 2-16:1)  (cell envelope)
   Genes: LSB6 or STT4
   Evidence: PMID 22345606
   Note: model.S(600,1505) curated (PR #222)

21. PI 4-P 5-kinase (1-16:1, 2-16:1), cell envelope, EC 2.7.1.68
   H+ + ATP + 1-phosphatidyl-1D-myo-inositol 4-phosphate (1-16:1, 2-16:1) -> ADP + 1-phosphatidyl-1D-myo-inositol 4,5-bisphosphate (1-16:1, 2-16:1)  (cell envelope)
   Genes: MSS4
   Evidence: PMID 22345606
   Note: model.S(600,1553) curated (PR #222)

22. PI 4,5-P2 phosphatase (1-16:1, 2-16:1), cell envelope, EC 3.1.3.-, 3.1.3.36
   1-phosphatidyl-1D-myo-inositol 4,5-bisphosphate (1-16:1, 2-16:1) + H2O -> 2 H+ + 1-phosphatidyl-1D-myo-inositol 4-phosphate (1-16:1, 2-16:1) + phosphate  (cell envelope)
   Genes: INP51 or INP52 or INP53
   Evidence: PMID 22345606
   Note: model.S(600,1867) curated (PR #222)

23. phosphatidylinositol 4-kinase (1-18:0, 2-16:1), cell envelope, EC 2.7.1.67
   H+ + ATP + 1-phosphatidyl-1D-myo-inositol (1-18:0, 2-16:1) -> ADP + 1-phosphatidyl-1D-myo-inositol 4-phosphate (1-18:0, 2-16:1)  (cell envelope)
   Genes: LSB6 or STT4
   Evidence: PMID 22345606
   Note: model.S(600,1506) curated (PR #222)

24. PI 4-P 5-kinase (1-18:0, 2-16:1), cell envelope, EC 2.7.1.68
   H+ + ATP + 1-phosphatidyl-1D-myo-inositol 4-phosphate (1-18:0, 2-16:1) -> ADP + 1-phosphatidyl-1D-myo-inositol 4,5-bisphosphate (1-18:0, 2-16:1)  (cell envelope)
   Genes: MSS4
   Evidence: PMID 22345606
   Note: model.S(600,1554) curated (PR #222)

25. PI 4,5-P2 phosphatase (1-18:0, 2-16:1), cell envelope, EC 3.1.3.-, 3.1.3.36
   1-phosphatidyl-1D-myo-inositol 4,5-bisphosphate (1-18:0, 2-16:1) + H2O -> 2 H+ + 1-phosphatidyl-1D-myo-inositol 4-phosphate (1-18:0, 2-16:1) + phosphate  (cell envelope)
   Genes: INP51 or INP52 or INP53
   Evidence: PMID 22345606
   Note: model.S(600,1868) curated (PR #222)

26. phosphatidylinositol 4-kinase (1-18:1, 2-16:1), cell envelope, EC 2.7.1.67
   H+ + ATP + 1-phosphatidyl-1D-myo-inositol (1-18:1, 2-16:1) -> ADP + 1-phosphatidyl-1D-myo-inositol 4-phosphate (1-18:1, 2-16:1)  (cell envelope)
   Genes: LSB6 or STT4
   Evidence: PMID 22345606
   Note: model.S(600,1507) curated (PR #222)

27. PI 4-P 5-kinase (1-18:1, 2-16:1), cell envelope, EC 2.7.1.68
   H+ + ATP + 1-phosphatidyl-1D-myo-inositol 4-phosphate (1-18:1, 2-16:1) -> ADP + 1-phosphatidyl-1D-myo-inositol 4,5-bisphosphate (1-18:1, 2-16:1)  (cell envelope)
   Genes: MSS4
   Evidence: PMID 22345606
   Note: model.S(600,1555) curated (PR #222)

28. PI 4,5-P2 phosphatase (1-18:1, 2-16:1), cell envelope, EC 3.1.3.-, 3.1.3.36
   1-phosphatidyl-1D-myo-inositol 4,5-bisphosphate (1-18:1, 2-16:1) + H2O -> 2 H+ + 1-phosphatidyl-1D-myo-inositol 4-phosphate (1-18:1, 2-16:1) + phosphate  (cell envelope)
   Genes: INP51 or INP52 or INP53
   Evidence: PMID 22345606
   Note: model.S(600,1869) curated (PR #222)

29. phosphatidylinositol 4-kinase (1-16:0, 2-18:1), cell envelope, EC 2.7.1.67
   H+ + ATP + 1-phosphatidyl-1D-myo-inositol (1-16:0, 2-18:1) -> ADP + 1-phosphatidyl-1D-myo-inositol 4-phosphate (1-16:0, 2-18:1)  (cell envelope)
   Genes: LSB6 or STT4
   Evidence: PMID 22345606
   Note: model.S(600,1508) curated (PR #222)

30. PI 4-P 5-kinase (1-16:0, 2-18:1), cell envelope, EC 2.7.1.68
   H+ + ATP + 1-phosphatidyl-1D-myo-inositol 4-phosphate (1-16:0, 2-18:1) -> ADP + 1-phosphatidyl-1D-myo-inositol 4,5-bisphosphate (1-16:0, 2-18:1)  (cell envelope)
   Genes: MSS4
   Evidence: PMID 22345606
   Note: model.S(600,1556) curated (PR #222)

31. PI 4,5-P2 phosphatase (1-16:0, 2-18:1), cell envelope, EC 3.1.3.-, 3.1.3.36
   1-phosphatidyl-1D-myo-inositol 4,5-bisphosphate (1-16:0, 2-18:1) + H2O -> 2 H+ + 1-phosphatidyl-1D-myo-inositol 4-phosphate (1-16:0, 2-18:1) + phosphate  (cell envelope)
   Genes: INP51 or INP52 or INP53
   Evidence: PMID 22345606
   Note: model.S(600,1870) curated (PR #222)

32. phosphatidylinositol 4-kinase (1-16:1, 2-18:1), cell envelope, EC 2.7.1.67
   H+ + ATP + 1-phosphatidyl-1D-myo-inositol (1-16:1, 2-18:1) -> ADP + 1-phosphatidyl-1D-myo-inositol 4-phosphate (1-16:1, 2-18:1)  (cell envelope)
   Genes: LSB6 or STT4
   Evidence: PMID 22345606
   Note: model.S(600,1509) curated (PR #222)

33. PI 4-P 5-kinase (1-16:1, 2-18:1), cell envelope, EC 2.7.1.68
   H+ + ATP + 1-phosphatidyl-1D-myo-inositol 4-phosphate (1-16:1, 2-18:1) -> ADP + 1-phosphatidyl-1D-myo-inositol 4,5-bisphosphate (1-16:1, 2-18:1)  (cell envelope)
   Genes: MSS4
   Evidence: PMID 22345606
   Note: model.S(600,1557) curated (PR #222)

34. PI 4,5-P2 phosphatase (1-16:1, 2-18:1), cell envelope, EC 3.1.3.-, 3.1.3.36
   1-phosphatidyl-1D-myo-inositol 4,5-bisphosphate (1-16:1, 2-18:1) + H2O -> 2 H+ + 1-phosphatidyl-1D-myo-inositol 4-phosphate (1-16:1, 2-18:1) + phosphate  (cell envelope)
   Genes: INP51 or INP52 or INP53
   Evidence: PMID 22345606
   Note: model.S(600,1871) curated (PR #222)

35. phosphatidylinositol 4-kinase (1-18:0, 2-18:1), cell envelope, EC 2.7.1.67
   H+ + ATP + 1-phosphatidyl-1D-myo-inositol (1-18:0, 2-18:1) -> ADP + 1-phosphatidyl-1D-myo-inositol 4-phosphate (1-18:0, 2-18:1)  (cell envelope)
   Genes: LSB6 or STT4
   Evidence: PMID 22345606
   Note: model.S(600,1510) curated (PR #222)

36. PI 4-P 5-kinase (1-18:0, 2-18:1), cell envelope, EC 2.7.1.68
   H+ + ATP + 1-phosphatidyl-1D-myo-inositol 4-phosphate (1-18:0, 2-18:1) -> ADP + 1-phosphatidyl-1D-myo-inositol 4,5-bisphosphate (1-18:0, 2-18:1)  (cell envelope)
   Genes: MSS4
   Evidence: PMID 22345606
   Note: model.S(600,1558) curated (PR #222)

37. PI 4,5-P2 phosphatase (1-18:0, 2-18:1), cell envelope, EC 3.1.3.-, 3.1.3.36
   1-phosphatidyl-1D-myo-inositol 4,5-bisphosphate (1-18:0, 2-18:1) + H2O -> 2 H+ + 1-phosphatidyl-1D-myo-inositol 4-phosphate (1-18:0, 2-18:1) + phosphate  (cell envelope)
   Genes: INP51 or INP52 or INP53
   Evidence: PMID 22345606
   Note: model.S(600,1872) curated (PR #222)

38. phosphatidylinositol 4-kinase (1-18:1, 2-18:1), cell envelope, EC 2.7.1.67
   H+ + ATP + 1-phosphatidyl-1D-myo-inositol (1-18:1, 2-18:1) -> ADP + 1-phosphatidyl-1D-myo-inositol 4-phosphate (1-18:1, 2-18:1)  (cell envelope)
   Genes: LSB6 or STT4
   Evidence: PMID 22345606
   Note: model.S(600,1511) curated (PR #222)

39. PI 4-P 5-kinase (1-18:1, 2-18:1), cell envelope, EC 2.7.1.68
   H+ + ATP + 1-phosphatidyl-1D-myo-inositol 4-phosphate (1-18:1, 2-18:1) -> ADP + 1-phosphatidyl-1D-myo-inositol 4,5-bisphosphate (1-18:1, 2-18:1)  (cell envelope)
   Genes: MSS4
   Evidence: PMID 22345606
   Note: model.S(600,1559) curated (PR #222)

40. PI 4,5-P2 phosphatase (1-18:1, 2-18:1), cell envelope, EC 3.1.3.-, 3.1.3.36
   1-phosphatidyl-1D-myo-inositol 4,5-bisphosphate (1-18:1, 2-18:1) + H2O -> 2 H+ + 1-phosphatidyl-1D-myo-inositol 4-phosphate (1-18:1, 2-18:1) + phosphate  (cell envelope)
   Genes: INP51 or INP52 or INP53
   Evidence: PMID 22345606
   Note: model.S(600,1873) curated (PR #222)

41. phosphatidylinositol 4-kinase (1-16:0, 2-16:1), vacuolar membrane, EC 2.7.1.67
   H+ + 1-phosphatidyl-1D-myo-inositol (1-16:0, 2-16:1) + ATP -> ADP + 1-phosphatidyl-1D-myo-inositol 4-phosphate (1-16:0, 2-16:1)  (vacuolar membrane)
   Genes: LSB6
   Evidence: PMID 22345606
   Note: model.S(1658,1512) curated (PR #222)

42. phosphatidylinositol 4-kinase (1-16:1, 2-16:1), vacuolar membrane, EC 2.7.1.67
   H+ + ATP + 1-phosphatidyl-1D-myo-inositol (1-16:1, 2-16:1) -> ADP + 1-phosphatidyl-1D-myo-inositol 4-phosphate (1-16:1, 2-16:1)  (vacuolar membrane)
   Genes: LSB6
   Evidence: PMID 22345606
   Note: model.S(1658,1513) curated (PR #222)

43. phosphatidylinositol 4-kinase (1-18:0, 2-16:1), vacuolar membrane, EC 2.7.1.67
   H+ + ATP + 1-phosphatidyl-1D-myo-inositol (1-18:0, 2-16:1) -> ADP + 1-phosphatidyl-1D-myo-inositol 4-phosphate (1-18:0, 2-16:1)  (vacuolar membrane)
   Genes: LSB6
   Evidence: PMID 22345606
   Note: model.S(1658,1514) curated (PR #222)

44. phosphatidylinositol 4-kinase (1-18:1, 2-16:1), vacuolar membrane, EC 2.7.1.67
   H+ + ATP + 1-phosphatidyl-1D-myo-inositol (1-18:1, 2-16:1) -> ADP + 1-phosphatidyl-1D-myo-inositol 4-phosphate (1-18:1, 2-16:1)  (vacuolar membrane)
   Genes: LSB6
   Evidence: PMID 22345606
   Note: model.S(1658,1515) curated (PR #222)

45. phosphatidylinositol 4-kinase (1-16:0, 2-18:1), vacuolar membrane, EC 2.7.1.67
   H+ + ATP + 1-phosphatidyl-1D-myo-inositol (1-16:0, 2-18:1) -> ADP + 1-phosphatidyl-1D-myo-inositol 4-phosphate (1-16:0, 2-18:1)  (vacuolar membrane)
   Genes: LSB6
   Evidence: PMID 22345606
   Note: model.S(1658,1516) curated (PR #222)

46. phosphatidylinositol 4-kinase (1-16:1, 2-18:1), vacuolar membrane, EC 2.7.1.67
   H+ + ATP + 1-phosphatidyl-1D-myo-inositol (1-16:1, 2-18:1) -> ADP + 1-phosphatidyl-1D-myo-inositol 4-phosphate (1-16:1, 2-18:1)  (vacuolar membrane)
   Genes: LSB6
   Evidence: PMID 22345606
   Note: model.S(1658,1517) curated (PR #222)

47. phosphatidylinositol 4-kinase (1-18:0, 2-18:1), vacuolar membrane, EC 2.7.1.67
   H+ + ATP + 1-phosphatidyl-1D-myo-inositol (1-18:0, 2-18:1) -> ADP + 1-phosphatidyl-1D-myo-inositol 4-phosphate (1-18:0, 2-18:1)  (vacuolar membrane)
   Genes: LSB6
   Evidence: PMID 22345606
   Note: model.S(1658,1518) curated (PR #222)

48. phosphatidylinositol 4-kinase (1-18:1, 2-18:1), vacuolar membrane, EC 2.7.1.67
   H+ + ATP + 1-phosphatidyl-1D-myo-inositol (1-18:1, 2-18:1) -> ADP + 1-phosphatidyl-1D-myo-inositol 4-phosphate (1-18:1, 2-18:1)  (vacuolar membrane)
   Genes: LSB6
   Evidence: PMID 22345606
   Note: model.S(1658,1519) curated (PR #222)

49. PI 4-P 5-kinase (1-16:0, 2-16:1), nucleus, EC 2.7.1.68
   ATP + H+ + 1-phosphatidyl-1D-myo-inositol 4-phosphate (1-16:0, 2-16:1) -> ADP + 1-phosphatidyl-1D-myo-inositol 4,5-bisphosphate (1-16:0, 2-16:1)  (nucleus)
   Genes: MSS4
   Evidence: PMID 22345606
   Note: model.S(607,1544) curated (PR #222)

50. PI 4,5-P2 phospholipase C (1-16:0, 2-16:1), nucleus, EC 3.1.4.11
   H2O + 1-phosphatidyl-1D-myo-inositol 4,5-bisphosphate (1-16:0, 2-16:1) -> 1D-myo-inositol 1,4,5-trisphosphate + 6 H+ + diglyceride (1-16:0, 2-16:1)  (nucleus)
   Genes: PLC1
   Evidence: PMID 17382260
   Note: model.S(607,1764) curated (PR #222)

51. PI 4-P 5-kinase (1-16:1, 2-16:1), nucleus, EC 2.7.1.68
   ATP + H+ + 1-phosphatidyl-1D-myo-inositol 4-phosphate (1-16:1, 2-16:1) -> ADP + 1-phosphatidyl-1D-myo-inositol 4,5-bisphosphate (1-16:1, 2-16:1)  (nucleus)
   Genes: MSS4
   Evidence: PMID 22345606
   Note: model.S(607,1545) curated (PR #222)

52. PI 4,5-P2 phospholipase C (1-16:1, 2-16:1), nucleus, EC 3.1.4.11
   H2O + 1-phosphatidyl-1D-myo-inositol 4,5-bisphosphate (1-16:1, 2-16:1) -> 1D-myo-inositol 1,4,5-trisphosphate + 6 H+ + diglyceride (1-16:1, 2-16:1)  (nucleus)
   Genes: PLC1
   Evidence: PMID 17382260
   Note: model.S(607,1765) curated (PR #222)

53. PI 4-P 5-kinase (1-18:0, 2-16:1), nucleus, EC 2.7.1.68
   ATP + H+ + 1-phosphatidyl-1D-myo-inositol 4-phosphate (1-18:0, 2-16:1) -> ADP + 1-phosphatidyl-1D-myo-inositol 4,5-bisphosphate (1-18:0, 2-16:1)  (nucleus)
   Genes: MSS4
   Evidence: PMID 22345606
   Note: model.S(607,1546) curated (PR #222)

54. PI 4,5-P2 phospholipase C (1-18:0, 2-16:1), nucleus, EC 3.1.4.11
   H2O + 1-phosphatidyl-1D-myo-inositol 4,5-bisphosphate (1-18:0, 2-16:1) -> 1D-myo-inositol 1,4,5-trisphosphate + 6 H+ + diglyceride (1-18:0, 2-16:1)  (nucleus)
   Genes: PLC1
   Evidence: PMID 17382260
   Note: model.S(607,1766) curated (PR #222)

55. PI 4-P 5-kinase (1-18:1, 2-16:1), nucleus, EC 2.7.1.68
   ATP + H+ + 1-phosphatidyl-1D-myo-inositol 4-phosphate (1-18:1, 2-16:1) -> ADP + 1-phosphatidyl-1D-myo-inositol 4,5-bisphosphate (1-18:1, 2-16:1)  (nucleus)
   Genes: MSS4
   Evidence: PMID 22345606
   Note: model.S(607,1547) curated (PR #222)

56. PI 4,5-P2 phospholipase C (1-18:1, 2-16:1), nucleus, EC 3.1.4.11
   H2O + 1-phosphatidyl-1D-myo-inositol 4,5-bisphosphate (1-18:1, 2-16:1) -> 1D-myo-inositol 1,4,5-trisphosphate + 6 H+ + diglyceride (1-18:1, 2-16:1)  (nucleus)
   Genes: PLC1
   Evidence: PMID 17382260
   Note: model.S(607,1767) curated (PR #222)

57. PI 4-P 5-kinase (1-16:0, 2-18:1), nucleus, EC 2.7.1.68
   ATP + H+ + 1-phosphatidyl-1D-myo-inositol 4-phosphate (1-16:0, 2-18:1) -> ADP + 1-phosphatidyl-1D-myo-inositol 4,5-bisphosphate (1-16:0, 2-18:1)  (nucleus)
   Genes: MSS4
   Evidence: PMID 22345606
   Note: model.S(607,1548) curated (PR #222)

58. PI 4,5-P2 phospholipase C (1-16:0, 2-18:1), nucleus, EC 3.1.4.11
   H2O + 1-phosphatidyl-1D-myo-inositol 4,5-bisphosphate (1-16:0, 2-18:1) -> 1D-myo-inositol 1,4,5-trisphosphate + 6 H+ + diglyceride (1-16:0, 2-18:1)  (nucleus)
   Genes: PLC1
   Evidence: PMID 17382260
   Note: model.S(607,1768) curated (PR #222)

59. PI 4-P 5-kinase (1-16:1, 2-18:1), nucleus, EC 2.7.1.68
   ATP + H+ + 1-phosphatidyl-1D-myo-inositol 4-phosphate (1-16:1, 2-18:1) -> ADP + 1-phosphatidyl-1D-myo-inositol 4,5-bisphosphate (1-16:1, 2-18:1)  (nucleus)
   Genes: MSS4
   Evidence: PMID 22345606
   Note: model.S(607,1549) curated (PR #222)

60. PI 4,5-P2 phospholipase C (1-16:1, 2-18:1), nucleus, EC 3.1.4.11
   H2O + 1-phosphatidyl-1D-myo-inositol 4,5-bisphosphate (1-16:1, 2-18:1) -> 1D-myo-inositol 1,4,5-trisphosphate + 6 H+ + diglyceride (1-16:1, 2-18:1)  (nucleus)
   Genes: PLC1
   Evidence: PMID 17382260
   Note: model.S(607,1769) curated (PR #222)

61. PI 4-P 5-kinase (1-18:0, 2-18:1), nucleus, EC 2.7.1.68
   ATP + H+ + 1-phosphatidyl-1D-myo-inositol 4-phosphate (1-18:0, 2-18:1) -> ADP + 1-phosphatidyl-1D-myo-inositol 4,5-bisphosphate (1-18:0, 2-18:1)  (nucleus)
   Genes: MSS4
   Evidence: PMID 22345606
   Note: model.S(607,1550) curated (PR #222)

62. PI 4,5-P2 phospholipase C (1-18:0, 2-18:1), nucleus, EC 3.1.4.11
   H2O + 1-phosphatidyl-1D-myo-inositol 4,5-bisphosphate (1-18:0, 2-18:1) -> 1D-myo-inositol 1,4,5-trisphosphate + 6 H+ + diglyceride (1-18:0, 2-18:1)  (nucleus)
   Genes: PLC1
   Evidence: PMID 17382260
   Note: model.S(607,1770) curated (PR #222)

63. PI 4-P 5-kinase (1-18:1, 2-18:1), nucleus, EC 2.7.1.68
   ATP + H+ + 1-phosphatidyl-1D-myo-inositol 4-phosphate (1-18:1, 2-18:1) -> ADP + 1-phosphatidyl-1D-myo-inositol 4,5-bisphosphate (1-18:1, 2-18:1)  (nucleus)
   Genes: MSS4
   Evidence: PMID 22345606
   Note: model.S(607,1551) curated (PR #222)

64. PI 4,5-P2 phospholipase C (1-18:1, 2-18:1), nucleus, EC 3.1.4.11
   H2O + 1-phosphatidyl-1D-myo-inositol 4,5-bisphosphate (1-18:1, 2-18:1) -> 1D-myo-inositol 1,4,5-trisphosphate + 6 H+ + diglyceride (1-18:1, 2-18:1)  (nucleus)
   Genes: PLC1
   Evidence: PMID 17382260
   Note: model.S(607,1771) curated (PR #222)

65. PI 4,5-P2 phospholipase C (1-16:0, 2-16:1), cytoplasm, EC 3.1.4.11
   H2O + 1-phosphatidyl-1D-myo-inositol 4,5-bisphosphate (1-16:0, 2-16:1) -> 6 H+ + diglyceride (1-16:0, 2-16:1) + 1D-myo-inositol 1,4,5-trisphosphate  (cytoplasm)
   Genes: PLC1
   Evidence: PMID 17382260
   Note: model.S(601,1756) curated (PR #222)

66. PI 4,5-P2 phospholipase C (1-16:1, 2-16:1), cytoplasm, EC 3.1.4.11
   H2O + 1-phosphatidyl-1D-myo-inositol 4,5-bisphosphate (1-16:1, 2-16:1) -> 6 H+ + 1D-myo-inositol 1,4,5-trisphosphate + diglyceride (1-16:1, 2-16:1)  (cytoplasm)
   Genes: PLC1
   Evidence: PMID 17382260
   Note: model.S(601,1757) curated (PR #222)

67. PI 4,5-P2 phospholipase C (1-18:0, 2-16:1), cytoplasm, EC 3.1.4.11
   H2O + 1-phosphatidyl-1D-myo-inositol 4,5-bisphosphate (1-18:0, 2-16:1) -> 6 H+ + 1D-myo-inositol 1,4,5-trisphosphate + diglyceride (1-18:0, 2-16:1)  (cytoplasm)
   Genes: PLC1
   Evidence: PMID 17382260
   Note: model.S(601,1758) curated (PR #222)

68. PI 4,5-P2 phospholipase C (1-18:1, 2-16:1), cytoplasm, EC 3.1.4.11
   H2O + 1-phosphatidyl-1D-myo-inositol 4,5-bisphosphate (1-18:1, 2-16:1) -> 6 H+ + 1D-myo-inositol 1,4,5-trisphosphate + diglyceride (1-18:1, 2-16:1)  (cytoplasm)
   Genes: PLC1
   Evidence: PMID 17382260
   Note: model.S(601,1759) curated (PR #222)

69. PI 4,5-P2 phospholipase C (1-16:0, 2-18:1), cytoplasm, EC 3.1.4.11
   H2O + 1-phosphatidyl-1D-myo-inositol 4,5-bisphosphate (1-16:0, 2-18:1) -> 6 H+ + 1D-myo-inositol 1,4,5-trisphosphate + diglyceride (1-16:0, 2-18:1)  (cytoplasm)
   Genes: PLC1
   Evidence: PMID 17382260
   Note: model.S(601,1760) curated (PR #222)

70. PI 4,5-P2 phospholipase C (1-16:1, 2-18:1), cytoplasm, EC 3.1.4.11
   H2O + 1-phosphatidyl-1D-myo-inositol 4,5-bisphosphate (1-16:1, 2-18:1) -> 6 H+ + 1D-myo-inositol 1,4,5-trisphosphate + diglyceride (1-16:1, 2-18:1)  (cytoplasm)
   Genes: PLC1
   Evidence: PMID 17382260
   Note: model.S(601,1761) curated (PR #222)

71. PI 4,5-P2 phospholipase C (1-18:0, 2-18:1), cytoplasm, EC 3.1.4.11
   H2O + 1-phosphatidyl-1D-myo-inositol 4,5-bisphosphate (1-18:0, 2-18:1) -> 6 H+ + 1D-myo-inositol 1,4,5-trisphosphate + diglyceride (1-18:0, 2-18:1)  (cytoplasm)
   Genes: PLC1
   Evidence: PMID 17382260
   Note: model.S(601,1762) curated (PR #222)

72. PI 4,5-P2 phospholipase C (1-18:1, 2-18:1), cytoplasm, EC 3.1.4.11
   H2O + 1-phosphatidyl-1D-myo-inositol 4,5-bisphosphate (1-18:1, 2-18:1) -> 6 H+ + 1D-myo-inositol 1,4,5-trisphosphate + diglyceride (1-18:1, 2-18:1)  (cytoplasm)
   Genes: PLC1
   Evidence: PMID 17382260
   Note: model.S(601,1763) curated (PR #222)

73. PI 3-P phosphatase (1-16:0, 2-16:1), ER membrane, EC 3.1.3.-
   H2O + 1-phosphatidyl-1D-myo-inositol 3-phosphate (1-16:0, 2-16:1) -> 2 H+ + phosphate + 1-phosphatidyl-1D-myo-inositol (1-16:0, 2-16:1)  (endoplasmic reticulum membrane)
   Genes: SAC1
   Evidence: PMID 22345606
   Note: model.S(1281,1802) curated (PR #222)

74. PI 3-P phosphatase (1-16:1, 2-16:1), ER membrane, EC 3.1.3.-
   H2O + 1-phosphatidyl-1D-myo-inositol 3-phosphate (1-16:1, 2-16:1) -> 2 H+ + phosphate + 1-phosphatidyl-1D-myo-inositol (1-16:1, 2-16:1)  (endoplasmic reticulum membrane)
   Genes: SAC1
   Evidence: PMID 22345606
   Note: model.S(1281,1803) curated (PR #222)

75. PI 3-P phosphatase (1-18:0, 2-16:1), ER membrane, EC 3.1.3.-
   H2O + 1-phosphatidyl-1D-myo-inositol 3-phosphate (1-18:0, 2-16:1) -> 2 H+ + phosphate + 1-phosphatidyl-1D-myo-inositol (1-18:0, 2-16:1)  (endoplasmic reticulum membrane)
   Genes: SAC1
   Evidence: PMID 22345606
   Note: model.S(1281,1804) curated (PR #222)

76. PI 3-P phosphatase (1-18:1, 2-16:1), ER membrane, EC 3.1.3.-
   H2O + 1-phosphatidyl-1D-myo-inositol 3-phosphate (1-18:1, 2-16:1) -> 2 H+ + phosphate + 1-phosphatidyl-1D-myo-inositol (1-18:1, 2-16:1)  (endoplasmic reticulum membrane)
   Genes: SAC1
   Evidence: PMID 22345606
   Note: model.S(1281,1805) curated (PR #222)

77. PI 3-P phosphatase (1-16:0, 2-18:1), ER membrane, EC 3.1.3.-
   H2O + 1-phosphatidyl-1D-myo-inositol 3-phosphate (1-16:0, 2-18:1) -> 2 H+ + phosphate + 1-phosphatidyl-1D-myo-inositol (1-16:0, 2-18:1)  (endoplasmic reticulum membrane)
   Genes: SAC1
   Evidence: PMID 22345606
   Note: model.S(1281,1806) curated (PR #222)

78. PI 3-P phosphatase (1-16:1, 2-18:1), ER membrane, EC 3.1.3.-
   H2O + 1-phosphatidyl-1D-myo-inositol 3-phosphate (1-16:1, 2-18:1) -> 2 H+ + phosphate + 1-phosphatidyl-1D-myo-inositol (1-16:1, 2-18:1)  (endoplasmic reticulum membrane)
   Genes: SAC1
   Evidence: PMID 22345606
   Note: model.S(1281,1807) curated (PR #222)

79. PI 3-P phosphatase (1-18:0, 2-18:1), ER membrane, EC 3.1.3.-
   H2O + 1-phosphatidyl-1D-myo-inositol 3-phosphate (1-18:0, 2-18:1) -> 2 H+ + phosphate + 1-phosphatidyl-1D-myo-inositol (1-18:0, 2-18:1)  (endoplasmic reticulum membrane)
   Genes: SAC1
   Evidence: PMID 22345606
   Note: model.S(1281,1808) curated (PR #222)

80. PI 3-P phosphatase (1-18:1, 2-18:1), ER membrane, EC 3.1.3.-
   H2O + 1-phosphatidyl-1D-myo-inositol 3-phosphate (1-18:1, 2-18:1) -> 2 H+ + phosphate + 1-phosphatidyl-1D-myo-inositol (1-18:1, 2-18:1)  (endoplasmic reticulum membrane)
   Genes: SAC1
   Evidence: PMID 22345606
   Note: model.S(1281,1809) curated (PR #222)

81. PI 3-P phosphatase (1-16:0, 2-16:1), Golgi membrane, EC 3.1.3.-
   H2O + 1-phosphatidyl-1D-myo-inositol 3-phosphate (1-16:0, 2-16:1) -> phosphate + 2 H+ + 1-phosphatidyl-1D-myo-inositol (1-16:0, 2-16:1)  (Golgi membrane)
   Genes: SAC1
   Evidence: PMID 22345606
   Note: model.S(1640,1810) curated (PR #222)

82. PI 3-P phosphatase (1-16:1, 2-16:1), Golgi membrane, EC 3.1.3.-
   H2O + 1-phosphatidyl-1D-myo-inositol 3-phosphate (1-16:1, 2-16:1) -> phosphate + 2 H+ + 1-phosphatidyl-1D-myo-inositol (1-16:1, 2-16:1)  (Golgi membrane)
   Genes: SAC1
   Evidence: PMID 22345606
   Note: model.S(1640,1811) curated (PR #222)

83. PI 3-P phosphatase (1-18:0, 2-16:1), Golgi membrane, EC 3.1.3.-
   H2O + 1-phosphatidyl-1D-myo-inositol 3-phosphate (1-18:0, 2-16:1) -> phosphate + 2 H+ + 1-phosphatidyl-1D-myo-inositol (1-18:0, 2-16:1)  (Golgi membrane)
   Genes: SAC1
   Evidence: PMID 22345606
   Note: model.S(1640,1812) curated (PR #222)

84. PI 3-P phosphatase (1-18:1, 2-16:1), Golgi membrane, EC 3.1.3.-
   H2O + 1-phosphatidyl-1D-myo-inositol 3-phosphate (1-18:1, 2-16:1) -> phosphate + 2 H+ + 1-phosphatidyl-1D-myo-inositol (1-18:1, 2-16:1)  (Golgi membrane)
   Genes: SAC1
   Evidence: PMID 22345606
   Note: model.S(1640,1813) curated (PR #222)

85. PI 3-P phosphatase (1-16:0, 2-18:1), Golgi membrane, EC 3.1.3.-
   H2O + 1-phosphatidyl-1D-myo-inositol 3-phosphate (1-16:0, 2-18:1) -> phosphate + 2 H+ + 1-phosphatidyl-1D-myo-inositol (1-16:0, 2-18:1)  (Golgi membrane)
   Genes: SAC1
   Evidence: PMID 22345606
   Note: model.S(1640,1814) curated (PR #222)

86. PI 3-P phosphatase (1-16:1, 2-18:1), Golgi membrane, EC 3.1.3.-
   H2O + 1-phosphatidyl-1D-myo-inositol 3-phosphate (1-16:1, 2-18:1) -> phosphate + 2 H+ + 1-phosphatidyl-1D-myo-inositol (1-16:1, 2-18:1)  (Golgi membrane)
   Genes: SAC1
   Evidence: PMID 22345606
   Note: model.S(1640,1815) curated (PR #222)

87. PI 3-P phosphatase (1-18:0, 2-18:1), Golgi membrane, EC 3.1.3.-
   H2O + 1-phosphatidyl-1D-myo-inositol 3-phosphate (1-18:0, 2-18:1) -> phosphate + 2 H+ + 1-phosphatidyl-1D-myo-inositol (1-18:0, 2-18:1)  (Golgi membrane)
   Genes: SAC1
   Evidence: PMID 22345606
   Note: model.S(1640,1816) curated (PR #222)

88. PI 3-P phosphatase (1-18:1, 2-18:1), Golgi membrane, EC 3.1.3.-
   H2O + 1-phosphatidyl-1D-myo-inositol 3-phosphate (1-18:1, 2-18:1) -> phosphate + 2 H+ + 1-phosphatidyl-1D-myo-inositol (1-18:1, 2-18:1)  (Golgi membrane)
   Genes: SAC1
   Evidence: PMID 22345606
   Note: model.S(1640,1817) curated (PR #222)

89. PI 4-P phosphatase (1-16:0, 2-16:1), ER membrane, EC 3.1.3.-
   H2O + 1-phosphatidyl-1D-myo-inositol 4-phosphate (1-16:0, 2-16:1) -> 2 H+ + phosphate + 1-phosphatidyl-1D-myo-inositol (1-16:0, 2-16:1)  (endoplasmic reticulum membrane)
   Genes: SAC1
   Evidence: PMID 22345606
   Note: model.S(1281,1834) curated (PR #222)

90. PI 4-P phosphatase (1-16:1, 2-16:1), ER membrane, EC 3.1.3.-
   H2O + 1-phosphatidyl-1D-myo-inositol 4-phosphate (1-16:1, 2-16:1) -> 2 H+ + phosphate + 1-phosphatidyl-1D-myo-inositol (1-16:1, 2-16:1)  (endoplasmic reticulum membrane)
   Genes: SAC1
   Evidence: PMID 22345606
   Note: model.S(1281,1835) curated (PR #222)

91. PI 4-P phosphatase (1-18:0, 2-16:1), ER membrane, EC 3.1.3.-
   H2O + 1-phosphatidyl-1D-myo-inositol 4-phosphate (1-18:0, 2-16:1) -> 2 H+ + phosphate + 1-phosphatidyl-1D-myo-inositol (1-18:0, 2-16:1)  (endoplasmic reticulum membrane)
   Genes: SAC1
   Evidence: PMID 22345606
   Note: model.S(1281,1836) curated (PR #222)

92. PI 4-P phosphatase (1-18:1, 2-16:1), ER membrane, EC 3.1.3.-
   H2O + 1-phosphatidyl-1D-myo-inositol 4-phosphate (1-18:1, 2-16:1) -> 2 H+ + phosphate + 1-phosphatidyl-1D-myo-inositol (1-18:1, 2-16:1)  (endoplasmic reticulum membrane)
   Genes: SAC1
   Evidence: PMID 22345606
   Note: model.S(1281,1837) curated (PR #222)

93. PI 4-P phosphatase (1-16:0, 2-18:1), ER membrane, EC 3.1.3.-
   H2O + 1-phosphatidyl-1D-myo-inositol 4-phosphate (1-16:0, 2-18:1) -> 2 H+ + phosphate + 1-phosphatidyl-1D-myo-inositol (1-16:0, 2-18:1)  (endoplasmic reticulum membrane)
   Genes: SAC1
   Evidence: PMID 22345606
   Note: model.S(1281,1838) curated (PR #222)

94. PI 4-P phosphatase (1-16:1, 2-18:1), ER membrane, EC 3.1.3.-
   H2O + 1-phosphatidyl-1D-myo-inositol 4-phosphate (1-16:1, 2-18:1) -> 2 H+ + phosphate + 1-phosphatidyl-1D-myo-inositol (1-16:1, 2-18:1)  (endoplasmic reticulum membrane)
   Genes: SAC1
   Evidence: PMID 22345606
   Note: model.S(1281,1839) curated (PR #222)

95. PI 4-P phosphatase (1-18:0, 2-18:1), ER membrane, EC 3.1.3.-
   H2O + 1-phosphatidyl-1D-myo-inositol 4-phosphate (1-18:0, 2-18:1) -> 2 H+ + phosphate + 1-phosphatidyl-1D-myo-inositol (1-18:0, 2-18:1)  (endoplasmic reticulum membrane)
   Genes: SAC1
   Evidence: PMID 22345606
   Note: model.S(1281,1840) curated (PR #222)

96. PI 4-P phosphatase (1-18:1, 2-18:1), ER membrane, EC 3.1.3.-
   H2O + 1-phosphatidyl-1D-myo-inositol 4-phosphate (1-18:1, 2-18:1) -> 2 H+ + phosphate + 1-phosphatidyl-1D-myo-inositol (1-18:1, 2-18:1)  (endoplasmic reticulum membrane)
   Genes: SAC1
   Evidence: PMID 22345606
   Note: model.S(1281,1841) curated (PR #222)

97. PI 4-P phosphatase (1-16:0, 2-16:1), Golgi membrane, EC 3.1.3.-
   H2O + 1-phosphatidyl-1D-myo-inositol 4-phosphate (1-16:0, 2-16:1) -> phosphate + 2 H+ + 1-phosphatidyl-1D-myo-inositol (1-16:0, 2-16:1)  (Golgi membrane)
   Genes: SAC1
   Evidence: PMID 22345606
   Note: model.S(1640,1842) curated (PR #222)

98. PI 4-P phosphatase (1-16:1, 2-16:1), Golgi membrane, EC 3.1.3.-
   H2O + 1-phosphatidyl-1D-myo-inositol 4-phosphate (1-16:1, 2-16:1) -> phosphate + 2 H+ + 1-phosphatidyl-1D-myo-inositol (1-16:1, 2-16:1)  (Golgi membrane)
   Genes: SAC1
   Evidence: PMID 22345606
   Note: model.S(1640,1843) curated (PR #222)

99. PI 4-P phosphatase (1-18:0, 2-16:1), Golgi membrane, EC 3.1.3.-
   H2O + 1-phosphatidyl-1D-myo-inositol 4-phosphate (1-18:0, 2-16:1) -> phosphate + 2 H+ + 1-phosphatidyl-1D-myo-inositol (1-18:0, 2-16:1)  (Golgi membrane)
   Genes: SAC1
   Evidence: PMID 22345606
   Note: model.S(1640,1844) curated (PR #222)

100. PI 4-P phosphatase (1-18:1, 2-16:1), Golgi membrane, EC 3.1.3.-
   H2O + 1-phosphatidyl-1D-myo-inositol 4-phosphate (1-18:1, 2-16:1) -> phosphate + 2 H+ + 1-phosphatidyl-1D-myo-inositol (1-18:1, 2-16:1)  (Golgi membrane)
   Genes: SAC1
   Evidence: PMID 22345606
   Note: model.S(1640,1845) curated (PR #222)

101. PI 4-P phosphatase (1-16:0, 2-18:1), Golgi membrane, EC 3.1.3.-
   H2O + 1-phosphatidyl-1D-myo-inositol 4-phosphate (1-16:0, 2-18:1) -> phosphate + 2 H+ + 1-phosphatidyl-1D-myo-inositol (1-16:0, 2-18:1)  (Golgi membrane)
   Genes: SAC1
   Evidence: PMID 22345606
   Note: model.S(1640,1846) curated (PR #222)

102. PI 4-P phosphatase (1-16:1, 2-18:1), Golgi membrane, EC 3.1.3.-
   H2O + 1-phosphatidyl-1D-myo-inositol 4-phosphate (1-16:1, 2-18:1) -> phosphate + 2 H+ + 1-phosphatidyl-1D-myo-inositol (1-16:1, 2-18:1)  (Golgi membrane)
   Genes: SAC1
   Evidence: PMID 22345606
   Note: model.S(1640,1847) curated (PR #222)

103. PI 4-P phosphatase (1-18:0, 2-18:1), Golgi membrane, EC 3.1.3.-
   H2O + 1-phosphatidyl-1D-myo-inositol 4-phosphate (1-18:0, 2-18:1) -> phosphate + 2 H+ + 1-phosphatidyl-1D-myo-inositol (1-18:0, 2-18:1)  (Golgi membrane)
   Genes: SAC1
   Evidence: PMID 22345606
   Note: model.S(1640,1848) curated (PR #222)

104. PI 4-P phosphatase (1-18:1, 2-18:1), Golgi membrane, EC 3.1.3.-
   H2O + 1-phosphatidyl-1D-myo-inositol 4-phosphate (1-18:1, 2-18:1) -> phosphate + 2 H+ + 1-phosphatidyl-1D-myo-inositol (1-18:1, 2-18:1)  (Golgi membrane)
   Genes: SAC1
   Evidence: PMID 22345606
   Note: model.S(1640,1849) curated (PR #222)

105. PI 4,5-P2 phosphatase (1-16:0, 2-16:1), cytoplasm, EC 3.1.3.-, 3.1.3.36
   H2O + 1-phosphatidyl-1D-myo-inositol 4,5-bisphosphate (1-16:0, 2-16:1) -> 2 H+ + phosphate + 1-phosphatidyl-1D-myo-inositol 4-phosphate (1-16:0, 2-16:1)  (cytoplasm)
   Genes: INP51 or INP52 or INP53
   Evidence: PMID 22345606
   Note: model.S(601,1874) curated (PR #222)

106. PI 4,5-P2 phosphatase (1-16:1, 2-16:1), cytoplasm, EC 3.1.3.-, 3.1.3.36
   H2O + 1-phosphatidyl-1D-myo-inositol 4,5-bisphosphate (1-16:1, 2-16:1) -> 2 H+ + phosphate + 1-phosphatidyl-1D-myo-inositol 4-phosphate (1-16:1, 2-16:1)  (cytoplasm)
   Genes: INP51 or INP52 or INP53
   Evidence: PMID 22345606
   Note: model.S(601,1875) curated (PR #222)

107. PI 4,5-P2 phosphatase (1-18:0, 2-16:1), cytoplasm, EC 3.1.3.-, 3.1.3.36
   H2O + 1-phosphatidyl-1D-myo-inositol 4,5-bisphosphate (1-18:0, 2-16:1) -> 2 H+ + phosphate + 1-phosphatidyl-1D-myo-inositol 4-phosphate (1-18:0, 2-16:1)  (cytoplasm)
   Genes: INP51 or INP52 or INP53
   Evidence: PMID 22345606
   Note: model.S(601,1876) curated (PR #222)

108. PI 4,5-P2 phosphatase (1-18:1, 2-16:1), cytoplasm, EC 3.1.3.-, 3.1.3.36
   H2O + 1-phosphatidyl-1D-myo-inositol 4,5-bisphosphate (1-18:1, 2-16:1) -> 2 H+ + phosphate + 1-phosphatidyl-1D-myo-inositol 4-phosphate (1-18:1, 2-16:1)  (cytoplasm)
   Genes: INP51 or INP52 or INP53
   Evidence: PMID 22345606
   Note: model.S(601,1877) curated (PR #222)

109. PI 4,5-P2 phosphatase (1-16:0, 2-18:1), cytoplasm, EC 3.1.3.-, 3.1.3.36
   H2O + 1-phosphatidyl-1D-myo-inositol 4,5-bisphosphate (1-16:0, 2-18:1) -> 2 H+ + phosphate + 1-phosphatidyl-1D-myo-inositol 4-phosphate (1-16:0, 2-18:1)  (cytoplasm)
   Genes: INP51 or INP52 or INP53
   Evidence: PMID 22345606
   Note: model.S(601,1878) curated (PR #222)

110. PI 4,5-P2 phosphatase (1-16:1, 2-18:1), cytoplasm, EC 3.1.3.-, 3.1.3.36
   H2O + 1-phosphatidyl-1D-myo-inositol 4,5-bisphosphate (1-16:1, 2-18:1) -> 2 H+ + phosphate + 1-phosphatidyl-1D-myo-inositol 4-phosphate (1-16:1, 2-18:1)  (cytoplasm)
   Genes: INP51 or INP52 or INP53
   Evidence: PMID 22345606
   Note: model.S(601,1879) curated (PR #222)

111. PI 4,5-P2 phosphatase (1-18:0, 2-18:1), cytoplasm, EC 3.1.3.-, 3.1.3.36
   H2O + 1-phosphatidyl-1D-myo-inositol 4,5-bisphosphate (1-18:0, 2-18:1) -> 2 H+ + phosphate + 1-phosphatidyl-1D-myo-inositol 4-phosphate (1-18:0, 2-18:1)  (cytoplasm)
   Genes: INP51 or INP52 or INP53
   Evidence: PMID 22345606
   Note: model.S(601,1880) curated (PR #222)

112. PI 4,5-P2 phosphatase (1-18:1, 2-18:1), cytoplasm, EC 3.1.3.-, 3.1.3.36
   H2O + 1-phosphatidyl-1D-myo-inositol 4,5-bisphosphate (1-18:1, 2-18:1) -> 2 H+ + phosphate + 1-phosphatidyl-1D-myo-inositol 4-phosphate (1-18:1, 2-18:1)  (cytoplasm)
   Genes: INP51 or INP52 or INP53
   Evidence: PMID 22345606
   Note: model.S(601,1881) curated (PR #222)